Galactose metabolism - Mesorhizobium sp. AaZ16
KEGG pathway meaa00052
Organism: Mesorhizobium sp. AaZ16 (Prokaryotes > Bacteria > Alphaproteobacteria > Mesorhizobium)
Genes are placed on KEGG's reference pathway by orthology. The organism may not use every step.
Class: Metabolism > Carbohydrate metabolism

Galactonate degradation, De Ley-Doudoroff pathway, galactonate => glycerate-3P (module M00552, complete in this genome)
(1) D-Galactonate => 2-Dehydro-3-deoxy-D-galactonate. D-Galactonate <=> 2-Dehydro-3-deoxy-D-galactonate + H2O (R03033, EC 4.2.1.6). Catalysed by galactonate dehydratase: ACG873_18100, ACG873_30115.
(2) 2-Dehydro-3-deoxy-D-galactonate => 2-Dehydro-3-deoxy-6-phospho-D-galactonate. ATP + 2-Dehydro-3-deoxy-D-galactonate <=> ADP + 2-Dehydro-3-deoxy-6-phospho-D-galactonate (R03387, EC 2.7.1.58). Catalysed by 2-dehydro-3-deoxygalactonokinase: ACG873_24910.
(3) 2-Dehydro-3-deoxy-6-phospho-D-galactonate => D-Glyceraldehyde 3-phosphate. 2-Dehydro-3-deoxy-6-phospho-D-galactonate <=> Pyruvate + D-Glyceraldehyde 3-phosphate (R01064, EC 4.1.2.21). Catalysed by 2-dehydro-3-deoxyphosphogalactonate aldolase: ACG873_24905.
(4) D-Glyceraldehyde 3-phosphate => 3-Phospho-D-glyceroyl phosphate. D-Glyceraldehyde 3-phosphate + Orthophosphate + NAD+ <=> 3-Phospho-D-glyceroyl phosphate + NADH + H+ (R01061, EC 1.2.1.12). Catalysed by glyceraldehyde 3-phosphate dehydrogenase (phosphorylating): gap (ACG873_21930).
(5) 3-Phospho-D-glyceroyl phosphate => 3-Phospho-D-glycerate. ATP + 3-Phospho-D-glycerate <=> ADP + 3-Phospho-D-glyceroyl phosphate (R01512, EC 2.7.2.3). Catalysed by phosphoglycerate kinase: ACG873_21940.

Galactose degradation, Leloir pathway, galactose => alpha-D-glucose-1P (module M00632, partly present)
(1) D-Galactose <=> alpha-D-Galactose (R10619, EC 5.1.3.3). Catalysed by aldose 1-epimerase: ACG873_14100.
(2) alpha-D-Galactose => alpha-D-Galactose 1-phosphate. Reaction R01092. No gene is listed for this step.
(3) alpha-D-Galactose 1-phosphate + UDP-glucose <=> UDP-alpha-D-galactose + D-Glucose 1-phosphate. Reaction R00955. No gene is listed for this step.
(4) UDP-alpha-D-galactose <=> UDP-glucose. UDP-glucose <=> UDP-alpha-D-galactose (R00291, EC 5.1.3.2). Catalysed by UDP-glucose 4-epimerase: galE (ACG873_00905), galE (ACG873_29880).

Further reactions
- Galactitol => D-Tagatose. Galactitol + NAD+ <=> D-Tagatose + NADH + H+ (R02928, EC 1.1.1.16). Catalysed by galactitol 2-dehydrogenase / sorbitol dehydrogenase: ACG873_25160.
- D-Tagatose <=> D-Tagatose 6-phosphate. ATP + D-Tagatose <=> ADP + D-Tagatose 6-phosphate (R02927, EC 2.7.1.101). Catalysed by tagatose kinase: ACG873_13365.
- D-Tagatose 6-phosphate <=> D-Tagatose 1,6-bisphosphate. D-Tagatose 6-phosphate + ATP <=> D-Tagatose 1,6-bisphosphate + ADP (R03236, EC 2.7.1.11). Catalysed by ATP-dependent phosphofructokinase / diphosphate-dependent phosphofructokinase: ACG873_20020.
- D-Tagatose 1,6-bisphosphate <=> Glycerone phosphate + D-Glyceraldehyde 3-phosphate (R01069, EC 4.1.2.40). Catalysed by tagatose 1,6-diphosphate aldolase: ACG873_13445.
- D-Tagatose 6-phosphate <=> D-Fructose 6-phosphate (R11623, EC 5.1.3.40). Catalysed by D-tagatose 6-phosphate 4-epimerase: ACG873_13370.
- D-Galactose => D-Galactono-1,4-lactone. D-Galactose + NAD+ <=> D-Galactono-1,4-lactone + NADH + H+ (R01094, EC 1.1.1.48). Catalysed by galactose dehydrogenase: ACG873_24915.
- D-Galactose => D-Galactono-1,4-lactone. D-Galactose + NADP+ <=> D-Galactono-1,4-lactone + NADPH + H+ (R01097, EC 1.1.1.120, 1.1.1.48). Catalysed by galactose dehydrogenase: ACG873_24915.
- alpha-D-Glucose <=> alpha-D-Glucose 6-phosphate. ATP + alpha-D-Glucose <=> ADP + alpha-D-Glucose 6-phosphate (R01786, EC 2.7.1.2). Catalysed by glucokinase: ACG873_24735.
- alpha-D-Galactosyl-(1->3)-1D-myo-inositol <=> D-Galactose + myo-Inositol. alpha-D-Galactosyl-(1->3)-1D-myo-inositol + H2O <=> myo-Inositol + D-Galactose (R01194, EC 3.2.1.22). Catalysed by alpha-galactosidase: ACG873_09360, ACG873_09385.
- Raffinose => Sucrose. Raffinose + H2O <=> D-Galactose + Sucrose (R01103, EC 3.2.1.22). Catalysed by alpha-galactosidase: ACG873_09360, ACG873_09385.
- Sucrose => D-Glucose + D-Fructose. Sucrose + H2O <=> D-Fructose + D-Glucose (R00801, EC 3.2.1.20). Catalysed by alpha-glucosidase: ACG873_05610.
- Melibiose => D-Galactose + D-Glucose. Melibiose + H2O <=> D-Galactose + D-Glucose (R01101, EC 3.2.1.22). Catalysed by alpha-galactosidase: ACG873_09360, ACG873_09385.
- Stachyose => D-Galactose + Raffinose. Stachyose + H2O <=> Raffinose + D-Galactose (R03634, EC 3.2.1.22). Catalysed by alpha-galactosidase: ACG873_09360, ACG873_09385.
- D-Gal alpha 1->6D-Gal alpha 1->6D-Glucose => Melibiose + D-Galactose. D-Gal alpha 1->6D-Gal alpha 1->6D-Glucose + H2O <=> D-Galactose + Melibiose (R05549, EC 3.2.1.22). Catalysed by alpha-galactosidase: ACG873_09360, ACG873_09385.
- D-Glucose 1-phosphate <=> UDP-glucose. UTP + D-Glucose 1-phosphate <=> Diphosphate + UDP-glucose (R00289, EC 2.7.7.9). Catalysed by UTP--glucose-1-phosphate uridylyltransferase: ACG873_14730, galU (ACG873_19305).
- D-Glucose 1-phosphate <=> alpha-D-Glucose 6-phosphate (R00959, EC 5.4.2.2). Catalysed by phosphoglucomutase: ACG873_05600; phosphomannomutase / phosphoglucomutase: ACG873_05645.
- 3-beta-D-Galactosyl-sn-glycerol <=> Glycerol + D-Galactose. 3-beta-D-Galactosyl-sn-glycerol + H2O <=> D-Galactose + Glycerol (R01104, EC 3.2.1.22). Catalysed by alpha-galactosidase: ACG873_09360, ACG873_09385.
- Epimelibiose <=> D-Mannose + D-Galactose. Epimelibiose + H2O <=> D-Mannose + D-Galactose (R01329, EC 3.2.1.22). Catalysed by alpha-galactosidase: ACG873_09360, ACG873_09385.
- Melibiitol <=> D-Sorbitol + D-Galactose. Melibiitol + H2O <=> D-Sorbitol + D-Galactose (R02926, EC 3.2.1.22). Catalysed by alpha-galactosidase: ACG873_09360, ACG873_09385.

Modules complete in this genome
- Galactonate degradation, De Ley-Doudoroff pathway, galactonate => glycerate-3P (M00552)
